Purine metabolism in Candidatus Kinetoplastibacterium oncopeltii TCC290E
Subsystem of Path2Models BMID000000142710, a genome-scale metabolic model of Candidatus Kinetoplastibacterium oncopeltii TCC290E. It holds 57 reactions and 38 genes.
The model assigns no subsystems; reactions are grouped by the KEGG pathway of their KEGG reaction, so a group may be only a fragment of its pathway. Arrows are two-way because the pipeline did not curate directions.

1. ATP:D-ribose-5-phosphate diphosphotransferase (MNXR55861_i), EC 2.7.6.1
   H(+) + AMP + 5-phosphoribosyl diphosphate <=> ATP + D-ribose 5-phosphate  (intracellular)
   Genes: CONE_0312

2. AMP phosphoribohydrolase (MNXR55044_i), EC 3.2.2.4
   adenine + D-ribose 5-phosphate <=> AMP + H2O  (intracellular)
   Genes: CONE_0503

3. 5-phosphoribosylamine:diphosphate phospho-alpha-D-ribosyltransferase (glutamate-amidating) (MNXR55597_i), EC 2.4.2.14
   H2O + L-glutamine zwitterion + 5-phosphoribosyl diphosphate <=> diphosphate(3-) + 5-phosphonato-D-ribosylaminium(1-) + L-glutamate  (intracellular)
   Genes: CONE_0544

4. Xanthosine-5'-phosphate:L-glutamine amido-ligase (AMP-forming) (MNXR32727_i), EC 6.3.4.1, 6.3.5.2
   H2O + 5'-xanthylate(2-) + ATP + L-glutamine zwitterion <=> 2 H(+) + diphosphate(3-) + GMP(3-) + AMP + L-glutamate  (intracellular)
   Genes: CONE_0577

5. 5'-Phosphoribosylformylglycinamide:L-glutamine amido-ligase (ADP-forming) (MNXR55855_i), EC 6.3.5.3
   H2O + ATP + L-glutamine zwitterion + N(2)-formyl-N(1)-(5-phospho-D-ribosyl)glycinamide(2-) <=> H(+) + 2-(Formamido)-N1-(5-prime-phosphoribosyl)acetamidine + ADP + L-glutamate + phosphate  (intracellular)
   Genes: CONE_0540

6. 2-(Formamido)-N1-(5-phosphoribosyl)acetamidine cyclo-ligase (ADP-forming) (MNXR55853_i), EC 6.3.3.1
   H(+) + ATP + 2-(Formamido)-N1-(5-prime-phosphoribosyl)acetamidine <=> H(+) + 5-amino-1-(5-phosphonato-D-ribosyl)imidazol-3-ium + ADP + phosphate  (intracellular)
   Genes: CONE_0823

7. 5-amino-1-(5-phospho-D-ribosyl)imidazole:carbon-dioxide ligase (ADP-forming) (MNXR590_i), EC 6.3.4.18
   2 H(+) + 5-carboxylatoamino-1-(5-O-phosphonato-D-ribosyl)imidazole(3-) + ADP + phosphate <=> ATP + 5-amino-1-(5-phosphonato-D-ribosyl)imidazol-3-ium + bicarbonate  (intracellular)
   Genes: CONE_0351

8. Xanthosine-5'-phosphate:ammonia ligase (AMP-forming) (MNXR2788_i), EC 6.3.4.1, 6.3.5.2
   2 H(+) + diphosphate(3-) + GMP(3-) + AMP <=> NH4(+) + 5'-xanthylate(2-) + ATP  (intracellular)
   Genes: CONE_0577

9. IMP:NAD+ oxidoreductase (MNXR3100_i), EC 1.1.1.205
   H(+) + NADH(2-) + 5'-xanthylate(2-) <=> IMP(2-) + H2O + NAD(+)  (intracellular)
   Genes: CONE_0578

10. IMP:L-aspartate ligase (GDP-forming) (MNXR54990_i), EC 6.3.4.4
   H(+) + IMP(2-) + L-aspartate(1-) + GTP <=> 2 H(+) + GDP(2-) + N(6)-(1,2-dicarboxylatoethyl)-AMP(4-) + phosphate  (intracellular)
   Genes: CONE_0615

11. N6-(1,2-dicarboxyethyl)AMP AMP-lyase (fumarate-forming) (MNXR514_i), EC 4.3.2.2
   AMP + fumarate(2-) <=> N(6)-(1,2-dicarboxylatoethyl)-AMP(4-)  (intracellular)
   Genes: CONE_0590

12. 2'-Deoxyguanosine 5'-diphosphate:oxidized-thioredoxin 2'-oxidoreductase (MNXR55888_i), EC 1.17.4.1
   thioredoxin + GDP(2-) <=> thioredoxin disulfide + H2O + dGDP  (intracellular)
   Genes: CONE_0040 or CONE_0041

13. ATP:dGMP phosphotransferase (MNXR55214_i), EC 2.7.4.12, 2.7.4.8
   dGDP + ADP <=> ATP + dGMP(2-)  (intracellular)
   Genes: CONE_0502

14. 2'-Deoxyguanosine 5'-monophosphate phosphohydrolase (MNXR3881_i), EC 3.1.3.2, 3.1.3.31, 3.1.3.5, 3.1.3.6, 3.6.1.11
   H2O + dGMP(2-) <=> 2'-deoxyguanosine + phosphate  (intracellular)
   Genes: CONE_0488

15. ATP:deoxyguanosine 5'-phosphotransferase (MNXR1527_i), EC 2.7.1.113, 2.7.1.74
   H(+) + dGMP(2-) + ADP <=> ATP + 2'-deoxyguanosine  (intracellular)
   Genes: CONE_0488

16. 2'-Deoxyguanosine 5'-triphosphate diphosphohydrolase (MNXR3894_i), EC 3.5.4.25, 3.6.1.-, 3.6.1.19, 3.6.1.23, 3.6.1.55, 3.6.1.56
   H2O + dGTP(3-) <=> H(+) + diphosphate(3-) + dGMP(2-)  (intracellular)
   Genes: CONE_0585

17. ATP:polynucleotide adenylyltransferase (MNXR59150_i), EC 2.7.7.19, 2.7.7.48, 2.7.7.6
   ATP + A 3'-phosphopolynucleotide <=> diphosphate(3-) + A 3'-phosphopolynucleotide  (intracellular)
   Genes: CONE_0149 or CONE_0184 or CONE_0185 or CONE_0501

18. polyribonucleotide:phosphate adenylyltransferase (MNXR59152_i), EC 2.7.7.8
   A 3'-phosphopolynucleotide + phosphate <=> A 3'-phosphopolynucleotide + ADP  (intracellular)
   Genes: CONE_0768

19. polyribonucleotide:phosphate guanylyltransferase (MNXR59154_i), EC 2.7.7.8
   A 3'-phosphopolynucleotide + phosphate <=> GDP(2-) + A 3'-phosphopolynucleotide  (intracellular)
   Genes: CONE_0768

20. GTP:RNA guanylyltransferase (DNA-directed) (MNXR59156_i), EC 2.7.7.48, 2.7.7.6
   A 3'-phosphopolynucleotide + GTP <=> diphosphate(3-) + A 3'-phosphopolynucleotide  (intracellular)
   Genes: CONE_0149 or CONE_0184 or CONE_0185 or CONE_0501

21. Deoxyadenosine 5'-triphosphate:DNA deoxynucleotidyltransferase (DNA-directed) (MNXR14582_i), EC 2.7.7.7
   diphosphate(3-) + DNA <=> dATP + DNA  (intracellular)
   Genes: CONE_0015 or CONE_0203 or CONE_0358 or CONE_0388 or CONE_0413 or CONE_0573 or CONE_0642 or CONE_0695

22. ATP:dADP phosphotransferase (MNXR55765_i), EC 2.7.4.6
   ATP + dADP <=> dATP + ADP  (intracellular)
   Genes: CONE_0630

23. dATP:pyruvate 2-O-phosphotransferase (MNXR59224_i), EC 2.7.1.40
   pyruvate + dATP <=> H(+) + dADP + phosphoenolpyruvate  (intracellular)
   Genes: CONE_0630

24. 2'-Deoxyadenosine 5'-diphosphate:oxidized-thioredoxin 2'-oxidoreductase (MNXR55886_i), EC 1.17.4.1
   thioredoxin + ADP <=> thioredoxin disulfide + H2O + dADP  (intracellular)
   Genes: CONE_0040 or CONE_0041

25. ATP:dAMP phosphotransferase (MNXR55198_i), EC 2.7.4.11, 2.7.4.3
   dADP + ADP <=> ATP + dAMP  (intracellular)
   Genes: CONE_0508

26. 2'-Deoxyadenosine 5'-monophosphate phosphohydrolase (MNXR3879_i), EC 3.1.3.5
   H2O + dAMP <=> 2'-deoxyadenosine + phosphate  (intracellular)
   Genes: CONE_0488

27. ATP:deoxyadenosine 5'-phosphotransferase (MNXR1405_i), EC 2.7.1.74, 2.7.1.76
   H(+) + dAMP + ADP <=> ATP + 2'-deoxyadenosine  (intracellular)
   Genes: CONE_0488

28. ATP:pyruvate 2-O-phosphotransferase (MNXR4545_i), EC 2.7.1.40
   pyruvate + ATP <=> H(+) + ADP + phosphoenolpyruvate  (intracellular)
   Genes: CONE_0630 or CONE_0565

29. GTP:pyruvate 2-O-phosphotransferase (MNXR59149_i), EC 2.7.1.40
   H(+) + pyruvate + GTP <=> H(+) + GDP(2-) + phosphoenolpyruvate  (intracellular)
   Genes: CONE_0630

30. ATP:GMP phosphotransferase (MNXR55568_i), EC 2.7.4.8
   H(+) + GMP(3-) + ATP <=> GDP(2-) + ADP  (intracellular)
   Genes: CONE_0502

31. ATP:GDP phosphotransferase (MNXR55757_i), EC 2.7.4.6, 2.7.4.8
   H(+) + GTP + ADP <=> ATP + GDP(2-)  (intracellular)
   Genes: CONE_0630

32. dGTP:pyruvate 2-O-phosphotransferase (MNXR59293_i), EC 2.7.1.40
   pyruvate + dGTP(3-) <=> H(+) + dGDP + phosphoenolpyruvate  (intracellular)
   Genes: CONE_0630

33. ATP:dGDP phosphotransferase (MNXR55762_i), EC 2.7.4.6
   H(+) + ATP + dGDP <=> dGTP(3-) + ADP  (intracellular)
   Genes: CONE_0630

34. Deoxyguanosine 5'-triphosphate:DNA deoxynucleotidyltransferase (DNA-directed) (MNXR14583_i), EC 2.7.7.7
   diphosphate(3-) + DNA <=> dGTP(3-) + DNA  (intracellular)
   Genes: CONE_0015 or CONE_0203 or CONE_0358 or CONE_0388 or CONE_0413 or CONE_0573 or CONE_0642 or CONE_0695

35. Inosine 5'-triphosphate pyrophosphohydrolase (MNXR3904_i), EC 3.6.1.-, 3.6.1.19, 3.6.1.8
   H2O + ITP(3-) <=> H(+) + diphosphate(3-) + IMP(2-)  (intracellular)
   Genes: CONE_0585

36. Inosine 5'-monophosphate phosphohydrolase (MNXR3873_i), EC 3.1.3.1, 3.1.3.31, 3.1.3.5
   inosine + phosphate <=> IMP(2-) + H2O  (intracellular)
   Genes: CONE_0488

37. IMP 1,2-hydrolase (decyclizing) (MNXR3099_i), EC 2.1.2.3, 3.5.4.10
   IMP(2-) + H2O <=> 5-formamido-1-(5-phospho-D-ribosyl)imidazole-4-carboxamide(2-)  (intracellular)
   Genes: CONE_0801

38. 10-Formyltetrahydrofolate:5'-phosphoribosyl-5-amino-4-imidazolecarboxamide formyltransferase (MNXR588_i), EC 2.1.2.3
   10-formyltetrahydrofolate(2-) + 5-amino-1-(5-phospho-D-ribosyl)imidazole-4-carboxamide(2-) <=> 5-formamido-1-(5-phospho-D-ribosyl)imidazole-4-carboxamide(2-) + (6S)-5,6,7,8-tetrahydrofolate  (intracellular)
   Genes: CONE_0801 or CONE_0451

39. 5-formaminoimidazole-4-carboxamide-1-beta-D-ribofuranosyl 5'-monophosphate synthetase (MNXR589_i), EC 6.3.4.-
   ATP + 5-amino-1-(5-phospho-D-ribosyl)imidazole-4-carboxamide(2-) + formate <=> 5-formamido-1-(5-phospho-D-ribosyl)imidazole-4-carboxamide(2-) + ADP + phosphate  (intracellular)
   Genes: CONE_0801

40. 10-Formyltetrahydrofolate:5'-phosphoribosylglycinamide formyltransferase (MNXR2551_i), EC 2.1.2.2
   H(+) + N(2)-formyl-N(1)-(5-phospho-D-ribosyl)glycinamide(2-) + (6S)-5,6,7,8-tetrahydrofolate <=> 10-formyltetrahydrofolate(2-) + N(1)-(5-phospho-D-ribosyl)glycinamide(1-)  (intracellular)
   Genes: CONE_0451 or CONE_0801

41. 5-Phospho-D-ribosylamine:glycine ligase (ADP-forming) (MNXR4421_i), EC 6.3.4.13
   H(+) + N(1)-(5-phospho-D-ribosyl)glycinamide(1-) + ADP + phosphate <=> glycine + ATP + 5-phosphonato-D-ribosylaminium(1-)  (intracellular)
   Genes: CONE_0420

42. GTP diphosphohydrolase (diphosphate-forming) (MNXR3897_i), EC 3.5.4.25, 3.6.1.19, 3.6.1.55, 3.6.1.8, 3.6.1.9
   H2O + GTP <=> H(+) + diphosphate(3-) + GMP(3-)  (intracellular)
   Genes: CONE_0585

43. Guanosine 5'-monophosphate phosphohydrolase (MNXR3882_i), EC 3.1.3.1, 3.1.3.2, 3.1.3.25, 3.1.3.31, 3.1.3.5, 3.1.3.6, 3.6.1.11
   guanosine + phosphate <=> GMP(3-) + H2O  (intracellular)
   Genes: CONE_0488

44. XTP pyrophosphohydrolase (MNXR3896_i), EC 3.6.1.-, 3.6.1.19
   H(+) + diphosphate(3-) + 5'-xanthylate(2-) <=> XTP(3-) + H2O  (intracellular)
   Genes: CONE_0585

45. 2'-Deoxyinosine-5'-triphosphate pyrophosphohydrolase (MNXR55792_i), EC 3.6.1.-, 3.6.1.19
   dITP + H2O <=> H(+) + diphosphate(3-) + dIMP  (intracellular)
   Genes: CONE_0585

46. Xanthosine 5'-phosphate phosphohydrolase (MNXR3872_i), EC 3.1.3.5
   H2O + 5'-xanthylate(2-) <=> xanthosine + phosphate  (intracellular)
   Genes: CONE_0488

47. 1-(5'-Phosphoribosyl)-5-amino-4-(N-succinocarboxamide)-imidazole AMP-lyase (MNXR515_i), EC 4.3.2.2
   (2S)-2-[5-amino-1-(5-O-phosphonato-beta-D-ribosyl)imidazole-4-carboxamido]succinate <=> 5-amino-1-(5-phospho-D-ribosyl)imidazole-4-carboxamide(2-) + fumarate(2-)  (intracellular)
   Genes: CONE_0590

48. 1-(5-Phosphoribosyl)-5-amino-4-carboxyimidazole:L-aspartate ligase (ADP-forming) (MNXR4425_i), EC 6.3.2.6
   H(+) + (2S)-2-[5-amino-1-(5-O-phosphonato-beta-D-ribosyl)imidazole-4-carboxamido]succinate + ADP + phosphate <=> ATP + L-aspartate(1-) + 5-amino-1-(5-phosphonato-D-ribosyl)imidazole-4-carboxylate  (intracellular)
   Genes: CONE_0349

49. 5-carboxyamino-1-(5-phospho-D-ribosyl)imidazole carboxymutase (MNXR591_i), EC 5.4.99.18
   5-amino-1-(5-phosphonato-D-ribosyl)imidazole-4-carboxylate <=> 5-carboxylatoamino-1-(5-O-phosphonato-D-ribosyl)imidazole(3-)  (intracellular)
   Genes: CONE_0350

50. ATP:ADP phosphatransferase (MNXR883_i), EC 2.4.2.12, 2.7.4.6, 3.6.4.10
   ATP + ADP <=> ATP + ADP  (intracellular)
   Genes: CONE_0630

51. ATP:AMP phosphotransferase (MNXR479_i), EC 2.7.4.3
   AMP + ATP <=> 2 ADP  (intracellular)
   Genes: CONE_0508

52. ATP:IDP phosphotransferase (MNXR55766_i), EC 2.7.4.6
   H(+) + ATP + IDP <=> ITP(3-) + ADP  (intracellular)
   Genes: CONE_0630

53. ATP:GTP 3'-diphosphotransferase (MNXR55610_i), EC 2.7.6.5
   H(+) + AMP + guanosine 3'-diphosphate 5'-triphosphate <=> ATP + GTP  (intracellular)
   Genes: CONE_0723

54. P1,P4-bis(5'-adenosyl)-tetraphosphate nucleotidebisphosphohydrolase (MNXR734_i), EC 3.6.1.41
   2 H(+) + 2 ADP <=> P(1),P(4)-bis(5'-adenosyl) tetraphosphate(4-) + H2O  (intracellular)
   Genes: CONE_0052

55. ATP:dIDP phosphotransferase (MNXR55758_i), EC 2.7.4.6
   dIDP + ATP <=> dITP + ADP  (intracellular)
   Genes: CONE_0630

56. ATP:adenosine 5'-phosphotransferase (MNXR486_i), EC 2.7.1.20, 2.7.1.74
   H(+) + AMP + ADP <=> adenosine + ATP  (intracellular)
   Genes: CONE_0488

57. Adenosine 5'-monophosphate phosphohydrolase (MNXR3880_i), EC 3.1.3.1, 3.1.3.2, 3.1.3.31, 3.1.3.5, 3.1.3.6, 3.6.1.11, 3.6.1.5, 3.6.1.9
   adenosine + phosphate <=> AMP + H2O  (intracellular)
   Genes: CONE_0488